Folate transport and metabolism - Bacillus amyloliquefaciens DSM 7
KEGG pathway bao04981
Organism: Bacillus amyloliquefaciens DSM 7 (Prokaryotes > Bacteria > Bacilli > Bacillus)
Projected from a reference pathway through KEGG orthologs, so not all of it need apply to this organism.
Class: Organismal Systems > Digestive system

Genes:
* yqgN (BAMF_2390): 5-formyltetrahydrofolate cyclo-ligase [K01934; EC 6.3.3.2]
* dfrA (BAMF_2082): dihydrofolate reductase [K00287; EC 1.5.1.3]
* nrpsC (BAMF_2483): serine hydroxymethyltransferase [K00600; EC 2.1.2.1]
* glyA (BAMF_3527): serine hydroxymethyltransferase [K00600; EC 2.1.2.1]
* thyB (BAMF_2083): thymidylate synthase [K00560; EC 2.1.1.45]
* ybgG (BAMF_0220): homocysteine S-methyltransferase [K00547; EC 2.1.1.10]
